MetaCyc:urea cycle in an organism or community that the file does not name
Subsystem of Model Exported from COBRA Toolbox (emilpaulitz/PCM), a genome-scale metabolic model of an organism or community that the file does not name. It holds 5 reactions and 6 genes.

- 2 Adenosine 5-triphosphate + Ammonia + Bicarbonate → 2 Adenosine 5-diphosphate + Orthophosphate + 2 H+, proton + Carbamoyl phosphate in the chloroplast. rxn07456 (EC 6.3.5.5), encoded by ATBur_0_1G36520 or ATBur_0_3G36790.
- N-(L-Arginino)succinate ⇌ L-Arginine + 2 H+, proton + Fumarate in the chloroplast. 2-(Nomega-L-arginino)succinate arginine-lyase (fumarate-forming) (EC 4.3.2.1), encoded by ATBur_0_5G19250.
- H2O, water + L-Arginine ⇌ L-Ornithine + Urea in the chloroplast. L-arginine amidinohydrolase (EC 3.5.3.1), encoded by At4g08870. Imported from aragem model, gpr from Uniprot
- L-Ornithine + Carbamoyl phosphate ⇌ Orthophosphate + L-Citrulline in the chloroplast. Carbamoyl-phosphate:L-ornithine carbamoyltransferase (EC 2.1.3.3), encoded by ATBur_0_1G67400.
- Adenosine 5-triphosphate + Aspartate + L-Citrulline → Diphosphate, Pyrophosphate + Adenosine 5-monophosphate + N-(L-Arginino)succinate in the chloroplast. L-Citrulline:L-aspartate ligase (AMP-forming) (EC 6.3.4.5), encoded by ATBur_0_4G31930.

Genes: ATBur_0_5G19250, ATBur_0_1G67400, ATBur_0_4G31930, ATBur_0_1G36520, ATBur_0_3G36790, At4g08870